# Nitrogen cycle - Desulfobacca acetoxidans
KEGG pathway dao01310
Organism: Desulfobacca acetoxidans (Prokaryotes > Bacteria > Thermodesulfobacteriota > Desulfobacca)
Projected from a reference pathway through KEGG orthologs, so not all of it need apply to this organism.
Only part of this genome's gene assignments is listed here.
Class: Pathway map

Reactions
Nitrogen => Ammonia. 16 ATP + Nitrogen + 8 Reduced ferredoxin + 8 H+ + 16 H2O <=> 16 Orthophosphate + 16 ADP + 8 Oxidized ferredoxin + 2 Ammonia + Hydrogen (R05185, EC 1.18.6.1). Catalysed by nitrogenase molybdenum-iron protein alpha chain: Desac_0353; nitrogenase iron protein NifH: Desac_0350; nitrogenase molybdenum-iron protein beta chain: Desac_0354.

Modules complete in this genome
Nitrogen fixation, nitrogen => ammonia (M00175)
